One subsystem of ecModel (SysBioChalmers/EnzymeConstrained_humanModels), a genome-scale metabolic model of Homo sapiens: 52 reactions and 21 genes.

reaction | equation | compartment | EC | gene rule | PMID
(arm) | H2O + sucrose -> pmet_HMR_4303 | extracellular | - | GAA or GANC | -
(No1) | 3.2873e-07 prot_P10253 + pmet_HMR_4303 -> fructose + glucose | extracellular | - | GAA | -
(No2) | 3.2873e-07 prot_Q8TET4 + pmet_HMR_4303 -> fructose + glucose | extracellular | - | GANC | -
(arm) | galactosylglycerol + H2O -> pmet_HMR_4416 | extracellular | - | GLA or GLB1 or RPL36A | -
(No1) | pmet_HMR_4416 + 2.7778e-11 prot_P06280 -> galactose + glycerol | extracellular | - | GLA | -
(No2) | pmet_HMR_4416 + 1.9069e-06 prot_P16278 -> galactose + glycerol | extracellular | - | GLB1 | -
(No3) | pmet_HMR_4416 + 2.7778e-11 prot_P83881 -> galactose + glycerol | extracellular | - | RPL36A | -
(arm) | glucose + UDP-galactose -> pmet_HMR_7674 | Golgi apparatus | - | B4GALT1 or B4GALT2 | -
(No1) | pmet_HMR_7674 [Golgi apparatus] + 5.4616e-08 prot_P15291 [extracellular] -> H+ [Golgi apparatus] + lactose [Golgi apparatus] + UDP [Golgi apparatus] | several | - | B4GALT1 | -
(No2) | pmet_HMR_7674 [Golgi apparatus] + 5.4616e-08 prot_O60909 [extracellular] -> H+ [Golgi apparatus] + lactose [Golgi apparatus] + UDP [Golgi apparatus] | several | - | B4GALT2 | -
(No1) | glucose-1-phosphate [cytosol] + H+ [cytosol] + UTP [cytosol] + 2.9728e-06 prot_Q16851 [extracellular] -> PPi [cytosol] + UDP-glucose [cytosol] | several | - | UGP2 | -
(No1) | galactose-1-phosphate [cytosol] + UDP-glucose [cytosol] + 2.8345e-06 prot_P07902 [extracellular] -> glucose-1-phosphate [cytosol] + UDP-galactose [cytosol] | several | - | GALT | -
(No1) | glucose-1-phosphate [cytosol] + UDP-galactose [cytosol] + 9.8155e-07 prot_P07902 [extracellular] -> alpha-D-galactose-1-phosphate [cytosol] + UDP-glucose [cytosol] | several | - | GALT | -
(No1) | alpha-D-galactose-1-phosphate [cytosol] + H+ [cytosol] + UTP [cytosol] + 2.8345e-06 prot_P07902 [extracellular] -> PPi [cytosol] + UDP-galactose [cytosol] | several | - | GALT | -
(No1) | UDP-galactose [cytosol] + 4.4587e-09 prot_Q14376 [extracellular] -> UDP-glucose [cytosol] | several | - | GALE | -
(reversible) (No1) | UDP-glucose [cytosol] + 4.4587e-09 prot_Q14376 [extracellular] -> UDP-galactose [cytosol] | several | - | GALE | -
(reversible) (No1) | alpha-D-galactose-1-phosphate [cytosol] + UDP-glucose [cytosol] + 2.8345e-06 prot_P07902 [extracellular] -> glucose-1-phosphate [cytosol] + UDP-galactose [cytosol] | several | - | GALT | -
(arm) | ATP + galactose -> pmet_HMR_4130 | cytosol | - | GALK1 or GALK2 | -
(No1) | pmet_HMR_4130 [cytosol] + 3.1928e-05 prot_P51570 [extracellular] -> ADP [cytosol] + alpha-D-galactose-1-phosphate [cytosol] + H+ [cytosol] | several | - | GALK1 | -
(No2) | pmet_HMR_4130 [cytosol] + 0.00011111 prot_Q01415 [extracellular] -> ADP [cytosol] + alpha-D-galactose-1-phosphate [cytosol] + H+ [cytosol] | several | - | GALK2 | -
(arm) | ATP + galactose -> pmet_HMR_4414 | cytosol | - | GALK1 or GALK2 or FAM227B | -
(No1) | 3.1928e-05 prot_P51570 [extracellular] + pmet_HMR_4414 [cytosol] -> ADP [cytosol] + galactose-1-phosphate [cytosol] + H+ [cytosol] | several | - | GALK1 | -
(No2) | 0.00011111 prot_Q01415 [extracellular] + pmet_HMR_4414 [cytosol] -> ADP [cytosol] + galactose-1-phosphate [cytosol] + H+ [cytosol] | several | - | GALK2 | -
(No3) | pmet_HMR_4414 [cytosol] + 3.1928e-05 prot_Q96M60 [extracellular] -> ADP [cytosol] + galactose-1-phosphate [cytosol] + H+ [cytosol] | several | - | FAM227B | -
(arm) | CDP + H+ + tagatose-1,6-bisphosphate -> pmet_HMR_4774 | cytosol | - | PFKP or PFKL or PFKM | -
(No1) | 7.7809e-07 prot_Q01813 [extracellular] + pmet_HMR_4774 [cytosol] -> CTP [cytosol] + D-tagatose-6-phosphate [cytosol] | several | - | PFKP | -
(reversible) (arm) | CTP + D-tagatose-6-phosphate -> pmet_HMR_4774_REV | cytosol | - | PFKP or PFKL or PFKM | -
(reversible) (No1) | 7.7809e-07 prot_Q01813 [extracellular] + pmet_HMR_4774_REV [cytosol] -> CDP [cytosol] + H+ [cytosol] + tagatose-1,6-bisphosphate [cytosol] | several | - | PFKP | -
(reversible) (arm) | H+ + IDP + tagatose-1,6-bisphosphate -> pmet_HMR_4775_REV | cytosol | - | PFKP or PFKL or PFKM | -
(reversible) (No1) | 7.7809e-07 prot_Q01813 [extracellular] + pmet_HMR_4775_REV [cytosol] -> D-tagatose-6-phosphate [cytosol] + ITP [cytosol] | several | - | PFKP | -
(arm) | D-tagatose-6-phosphate + ITP -> pmet_HMR_4775 | cytosol | - | PFKP or PFKL or PFKM | -
(No1) | 7.7809e-07 prot_Q01813 [extracellular] + pmet_HMR_4775 [cytosol] -> H+ [cytosol] + IDP [cytosol] + tagatose-1,6-bisphosphate [cytosol] | several | - | PFKP | -
(No2) | 7.7809e-07 prot_P17858 [extracellular] + pmet_HMR_4775 [cytosol] -> H+ [cytosol] + IDP [cytosol] + tagatose-1,6-bisphosphate [cytosol] | several | - | PFKL | -
(No3) | 7.7809e-07 prot_P08237 [extracellular] + pmet_HMR_4775 [cytosol] -> H+ [cytosol] + IDP [cytosol] + tagatose-1,6-bisphosphate [cytosol] | several | - | PFKM | -
(arm) | D-tagatose-6-phosphate -> pmet_HMR_8762 | cytosol | - | ALDOC or ALDOA or LOC112694756 | -
(No1) | 4.6529e-06 prot_P09972 [extracellular] + pmet_HMR_8762 [cytosol] -> DHAP [cytosol] + glyceraldehyde [cytosol] | several | - | ALDOC | -
(reversible) (arm) | DHAP + glyceraldehyde -> pmet_HMR_8762_REV | cytosol | - | ALDOC or ALDOA or LOC112694756 | -
(reversible) (No1) | 4.6529e-06 prot_P09972 [extracellular] + pmet_HMR_8762_REV [cytosol] -> D-tagatose-6-phosphate [cytosol] | several | - | ALDOC | -
(reversible) (No2) | 4.6529e-06 prot_P04075 [extracellular] + pmet_HMR_8762_REV [cytosol] -> D-tagatose-6-phosphate [cytosol] | several | - | ALDOA | -
(No2) | 4.6529e-06 prot_P04075 [extracellular] + pmet_HMR_8762 [cytosol] -> DHAP [cytosol] + glyceraldehyde [cytosol] | several | - | ALDOA | -
(reversible) (No2) | 7.7809e-07 prot_P17858 [extracellular] + pmet_HMR_4775_REV [cytosol] -> D-tagatose-6-phosphate [cytosol] + ITP [cytosol] | several | - | PFKL | -
(reversible) (No3) | 7.7809e-07 prot_P08237 [extracellular] + pmet_HMR_4775_REV [cytosol] -> D-tagatose-6-phosphate [cytosol] + ITP [cytosol] | several | - | PFKM | -
(reversible) (No2) | 7.7809e-07 prot_P17858 [extracellular] + pmet_HMR_4774_REV [cytosol] -> CDP [cytosol] + H+ [cytosol] + tagatose-1,6-bisphosphate [cytosol] | several | - | PFKL | -
(reversible) (No3) | 7.7809e-07 prot_P08237 [extracellular] + pmet_HMR_4774_REV [cytosol] -> CDP [cytosol] + H+ [cytosol] + tagatose-1,6-bisphosphate [cytosol] | several | - | PFKM | -
(No2) | 7.7809e-07 prot_P17858 [extracellular] + pmet_HMR_4774 [cytosol] -> CTP [cytosol] + D-tagatose-6-phosphate [cytosol] | several | - | PFKL | -
(No3) | 7.7809e-07 prot_P08237 [extracellular] + pmet_HMR_4774 [cytosol] -> CTP [cytosol] + D-tagatose-6-phosphate [cytosol] | several | - | PFKM | -
(arm) | galactose + H+ + NADPH -> pmet_HMR_8766 | cytosol | - | AKR1B1 or AKR1B10 | -
(No1) | pmet_HMR_8766 [cytosol] + 1.9425e-06 prot_P15121 [extracellular] -> galactitol [cytosol] + NADP+ [cytosol] | several | - | AKR1B1 | -
(reversible) (arm) | galactitol + NADP+ -> pmet_HMR_8766_REV | cytosol | - | AKR1B1 or AKR1B10 | -
(reversible) (No1) | 1.9425e-06 prot_P15121 [extracellular] + pmet_HMR_8766_REV [cytosol] -> galactose [cytosol] + H+ [cytosol] + NADPH [cytosol] | several | - | AKR1B1 | -
(reversible) (No2) | 1.1067e-06 prot_O60218 [extracellular] + pmet_HMR_8766_REV [cytosol] -> galactose [cytosol] + H+ [cytosol] + NADPH [cytosol] | several | - | AKR1B10 | -
(No2) | pmet_HMR_8766 [cytosol] + 1.5518e-06 prot_O60218 [extracellular] -> galactitol [cytosol] + NADP+ [cytosol] | several | - | AKR1B10 | -

Subsystem: Galactose metabolism